Sterol Biosynthesis in an organism or community that the file does not name
Subsystem of SRR9274592.asm1 (Gibbons-Lab/2021_microbiome_course_data), a genome-scale metabolic model of an organism or community that the file does not name. It holds 4 reactions and 1 gene.
The model file names no subsystems; reactions are grouped by the subsystem or pathway that their identifiers have in BiGG, VMH, KEGG or MetaCyc, so a group may be only a fragment of its pathway.

1. Hydroxymethylglutaryl CoA reductase, EC 1.1.1.34
   CoA + R Mevalonate + 2 NADP+ ⇌ 2 H+ + Hydroxymethylglutaryl CoA + 2 NADPH  (cytosol)

2. Mevalonate kinase  atp, EC 2.7.1.36
   ATP + R Mevalonate → R 5 Phosphomevalonate + ADP + H+  (cytosol)
   Genes: k141_85_84

3. Phosphomevalonate kinase, EC 2.7.4.2
   R 5 Phosphomevalonate + ATP → R 5 Diphosphomevalonate + ADP  (cytosol)

4. Diphosphomevalonate decarboxylase, EC 4.1.1.33
   R 5 Diphosphomevalonate + ATP → ADP + CO2 + Isopentenyl diphosphate + Phosphate  (cytosol)